Dicarboxylic acid biosynthesis (C12DCA) in Yarrowia lipolytica
Subsystem of Genome-scale model of Yarrowia lipolytica W29 (Ampholyt/ppa-yli-comparison), a genome-scale metabolic model of Yarrowia lipolytica. It holds 3 reactions and 8 genes.

1. Aldehyde dehydrogenase (hydroxy-dodecanoate) (R2257)
   H2O_H2O + NAD_C21H27N7O14P2 + omega-oxo-dodecanoate -> H+_p+1 + NADH_C21H29N7O14P2 + Dodecanedioate  (cytosol)
   Genes: COBRAProtein948 and COBRAProtein949 and COBRAProtein947 and COBRAProtein950

2. Dodecanoate hydroxylase (R2258)
   H+_p+1 + NADPH_C21H30N7O17P3 + oxygen_O2 + laurate_C12H24O2 -> H2O_H2O + NADP(+)_C21H28N7O17P3 + omega-hydroxy-dodecanoate  (cytosol)
   Genes: COBRAProtein940 and COBRAProtein945 and COBRAProtein263

3. Fatty alcohol oxidase (dodecanoate) (R2259)
   oxygen_O2 + omega-hydroxy-dodecanoate -> hydrogen peroxide_H2O2 + omega-oxo-dodecanoate  (cytosol)
   Genes: COBRAProtein946

Genes: COBRAProtein948, COBRAProtein949, COBRAProtein947, COBRAProtein950, COBRAProtein940, COBRAProtein945, COBRAProtein263, COBRAProtein946